One subsystem of Streptococcus thermophilus CNRZ1066 (ModelSEED/ProjectNotebooks), a genome-scale metabolic model of Streptococcus thermophilus CNRZ1066: 6 reactions and 6 genes.
The model file names no subsystems; reactions are grouped by the subsystem or pathway that their identifiers have in BiGG, VMH, KEGG or MetaCyc, so a group may be only a fragment of its pathway.

1. dTTP:alpha-D-glucose-1-phosphate thymidylyltransferase, EC 2.7.7.24
   TTP + Glucose-1-phosphate <-> dTDPglucose + PPi  (cytosol)
   Genes: peg_1511

2. dTDPglucose 4,6-hydro-lyase, EC 4.2.1.46
   dTDPglucose -> H2O + dTDP-4-oxo-6-deoxy-D-glucose  (cytosol)
   Genes: peg_1509

3. dTDP-4-dehydro-6-deoxy-D-glucose 3,5-epimerase, EC 5.1.3.13
   dTDP-4-oxo-6-deoxy-D-glucose <-> dTDP-4-oxo-L-rhamnose  (cytosol)
   Genes: peg_1510

4. dTDP-6-deoxy-L-mannose:NADP+ 4-oxidoreductase, EC 1.1.1.133
   dTDP-rhamnose + NADP <-> dTDP-4-oxo-L-rhamnose + H+ + NADPH  (cytosol)
   Genes: peg_904

5. ATP:D-glucose 6-phosphotransferase, EC 2.7.1.1, 2.7.1.2
   D-Glucose + ATP <-> ADP + D-glucose-6-phosphate  (cytosol)
   Genes: peg_745

6. 1D-myo-Inositol 3-phosphate phosphahydrolase, EC 3.1.3.25
   H2O + Inositol 3-phosphate -> L-Inositol + Phosphate + H+  (cytosol)
   Genes: peg_372

Subsystem: Streptomycin biosynthesis